Lipopolysaccharide biosynthesis in Campylobacter jejuni subsp. jejuni NCTC 11168 = ATCC 700819
Subsystem of 192222.6 (emmamglass/PATHGENN), a genome-scale metabolic model of Campylobacter jejuni subsp. jejuni NCTC 11168 = ATCC 700819. It holds 21 reactions and 24 genes.
The model file names no subsystems; reactions are grouped by the subsystem or pathway that their identifiers have in BiGG, VMH, KEGG or MetaCyc, so a group may be only a fragment of its pathway.
The model names genes by KEGG entries, such as cje:Cj0647. These are probably homologs, not this organism's own genes.

reaction | equation | compartment | EC | gene rule | PMID
rxn32365_c: 2-Dehydro-3-deoxy-D-octonate-8-phosphate | H2O + Phosphoenolpyruvate + D-Arabinose5-phosphate => Phosphate + 3-Deoxy-D-manno-octulosonate8-phosphate | cytosol | 2.5.1.55, 4.1.2.16 | cje:Cj0384c | -
rxn32076_c: 3-Deoxy-Manno-Octulosonate-8-Phosphatase | 3-Deoxy-D-manno-octulosonate8-phosphate + H2O => KDO + Phosphate | cytosol | 3.1.3.45 | cje:Cj0647 | -
rxn02405_c: CTP:3-deoxy-D-manno-octulosonate cytidylyltransferase | CTP + KDO => CMP-KDO + PPi + H+ | cytosol | 2.7.7.38 | cje:Cj0813 | -
rxn03439_c: Cmp-3-Deoxy-D-Manno-Oct-2-Ulosonate:(Kdo)-Lipid Iva 3-Deoxy-D-Manno-Oct-2-Ulosonate Transferase | CMP-KDO + KDO-lipid IV(A) <=> kdo2-lipid iva + CMP + H+ | cytosol | 2.4.99.13 | cje:Cj0707 or hhl:Halha_2401 or ntn:D5366_02860 or hor:Hore_18890 | -
rxn20026_c: LAUROYLACYLTRAN-RXN | kdo2-lipid iva + Dodecanoyl-ACP <=> Lauroyl-KDO2-lipid IV(A) + ACP | cytosol | 2.3.1.-, 2.3.1.241 | cje:Cj1134 | -
rxn06729_c: (R)-3-Hydroxytetradecanoly-[Acyl-Carrier-Protein]:Udp-N-Acetyl-Glucosamine 3-O-(3-Hydroxytetradecanoyl)Transferase | UDP-N-acetylglucosamine + H+ + HMA <=> UDP-3-O-(beta-hydroxymyristoyl)-N-acetylglucosamine + ACP | cytosol | 2.3.1.129 | cje:Cj0274 or bdz:DOM22_13965 | -
rxn31098_c: LpxC deacetylase | H2O + UDP-3-O-(beta-hydroxymyristoyl)-N-acetylglucosamine <=> UDP-3-O-(beta-hydroxymyristoyl)-D-glucosamine + Acetate | cytosol | 3.5.1.108 | bhp:BHAMNSH16_10135 or cje:Cj0132 | -
rxn06723_c: (3R)-3-Hydroxymyristoyl-[Acyl-Carrier Protein]:Udp-3-O-[(3R)-3-Hydroxymyristoyl]-Alpha-D-Glucosamine N-Acetyltransferase | UDP-2,3-bis(3-hydroxytetradecanoyl)glucosamine + ACP <=> UDP-3-O-(beta-hydroxymyristoyl)-D-glucosamine + HMA | cytosol | 2.3.1.191 | cje:Cj0576 | -
rxn03182_c: Cmp-3-Deoxy-D-Manno-Oct-2-Ulosonate:Lipid Iva 3-Deoxy-D-Manno-Oct-2-Ulosonate Transferase | Lipid IV(A) + CMP-KDO <=> KDO-lipid IV(A) + CMP + H+ | cytosol | 2.4.99.12 | cje:Cj0707 or hhl:Halha_2401 or ntn:D5366_02860 or hor:Hore_18890 | -
rxn13947_c: sedoheptulose 7-phosphate isomerase | Sedoheptulose7-phosphate <=> D-Glycero-D-manno-heptose7-phosphate | cytosol | 5.3.1.28 | cje:Cj1424c or cje:Cj1149c | -
rxn13941_c: D-glycero-D-manno-heptose 7-phosphate kinase | D-Glycero-D-manno-heptose7-phosphate + ATP <=> ADP + H+ + D-Glycero-D-manno-heptose1-7-bisphosphate | cytosol | 2.7.1.167 | cje:Cj1150c | -
rxn03919_c: D-Glycero-Beta-D-Manno-Heptose 1,7-Bisphosphate 7-Phosphohydrolase | D-Glycero-D-manno-heptose1-7-bisphosphate + H2O <=> D-Glycero-D-manno-heptose1-phosphate + Phosphate | cytosol | 3.1.3.82 | cje:Cj1152c | -
rxn13940_c: D-glycero-D-manno-hepose 1-phosphate adenyltransferase | ATP + D-Glycero-D-manno-heptose1-phosphate => ADP-D-glycero-D-manno-heptose + PPi | cytosol | 2.7.7.70 | cje:Cj1150c | -
rxn03511_c: ADP-D-glycero-D-manno-heptose 6-epimerase | ADP-D-glycero-D-manno-heptose <=> ADP-L-glycero-D-manno-heptose | cytosol | 5.1.3.20 | cje:Cj1151c | -
rxn16611_c: D-glycero-alpha-D-manno-heptose 7-phosphate aldose-ketose-isomerase | Sedoheptulose7-phosphate <=> (5R)-5-[(1R)-1-hydroxy-2-(phosphonatooxy)ethyl]-alpha-D-lyxopyranose | cytosol | 5.3.1.28 | cje:Cj1424c or cje:Cj1149c | -
rxn16612_c: ATP:D-glycero-alpha-D-manno-heptose 7-phosphate 1-phosphotransferase | (5R)-5-[(1R)-1-hydroxy-2-(phosphonatooxy)ethyl]-alpha-D-lyxopyranose + ATP <=> (5R)-5-[(1R)-1-hydroxy-2-(phosphonatooxy)ethyl]-1-O-phosphonato-alpha-D-lyxopyranose + ADP + H+ | cytosol | 2.7.1.168 | cje:Cj1425c | -
rxn16613_c: D-Glycero-Alpha-D-Manno-Heptose 1,7-Bisphosphate 7-Phosphohydrolase | (5R)-5-[(1R)-1-hydroxy-2-(phosphonatooxy)ethyl]-1-O-phosphonato-alpha-D-lyxopyranose + H2O <=> 1-O-phosphonato-D-glycero-alpha-D-manno-heptopyranose + Phosphate | cytosol | 3.1.3.83 | cje:Cj1152c | -
rxn16614_c: Gtp:D-Glycero-Alpha-D-Manno-Heptose 1-Phosphate Guanylyltransferase | 1-O-phosphonato-D-glycero-alpha-D-manno-heptopyranose + GTP <=> GDP-D-alpha-D-heptose + PPi | cytosol | 2.7.7.71 | cje:Cj1423c | -
rxn20046_c: Udp-2,3-Diacylglucosamine Pyrophosphatase | H2O + UDP-2,3-bis(3-hydroxytetradecanoyl)glucosamine => 2 H+ + UMP + Lipid X | cytosol | 3.6.1.54 | cje:Cj0286c | -
rxn03159_c: Udp-2,3-Bis(3-Hydroxytetradecanoyl)Glucosamine:2,3-Bis-(3-Hydroxytetradecanoyl)-Alpha-D-Glucosaminyl-1-Phosphate 2,3-Bis(3-Hydroxytetradecanoyl)-Glucosaminyltransferase | UDP-2,3-bis(3-hydroxytetradecanoyl)glucosamine + Lipid X <=> Lipid A disaccharide + UDP | cytosol | 2.4.1.182 | bacc:BRDCF_p905 or cje:Cj0288c | -
rxn27286_c: Lipid-A 4'-Kinase | ATP + Lipid A disaccharide <=> ADP + H+ + Lipid IV(A) | cytosol | 2.7.1.130 | cje:Cj0811 | -

Genes: cje:Cj1423c, cje:Cj1152c, cje:Cj0274, bdz:DOM22_13965, cje:Cj1425c, cje:Cj0647, cje:Cj0707, hhl:Halha_2401, ntn:D5366_02860, hor:Hore_18890, cje:Cj0384c, bacc:BRDCF_p905, cje:Cj0288c, cje:Cj1150c, bhp:BHAMNSH16_10135, cje:Cj0132, cje:Cj0811, cje:Cj0576, cje:Cj0813, cje:Cj1151c, cje:Cj1134, cje:Cj1424c, cje:Cj1149c, cje:Cj0286c